One subsystem of 16bestgem Phytophthora infestans, a genome-scale metabolic model of Phytophthora infestans: 6 reactions and 46 genes.

1. 1-phosphatidyl-1D-myo-inositol-3,4,5-trisphosphate 3-phosphohydrolase
   1-phosphatidyl-1D-myo-inositol 3,4,5-trisphosphate + H2O => a 1-phosphatidyl-1D-myo-inositol 4,5-bisphosphate + phosphate  (cytosol)
   Genes: (PITG_02820T0) or (PITG_04678T0) or (PITG_02401T0) or (PITG_09986T0) or (PITG_01691T0 and PITG_02401T0)

2. IP3 phosphatase
   a 1-phosphatidyl-1D-myo-inositol 4,5-bisphosphate + H2O => a 1-phosphatidyl-1D-myo-inositol 4-phosphate + phosphate  (cytosol)
   Genes: (PITG_20083T0) or (PITG_05223T0) or (PITG_11999T0) or (PITG_07247T0) or (PITG_12914T0) or (PITG_06903T0) or (PITG_17484T0) or (PITG_03053T0 and PITG_03052T0 and PITG_03051T0) or (PITG_11016T0) or (PITG_10122T0) or (PITG_11794T0) or (PITG_10123T0) or (PITG_13582T0) or (PITG_06781T0) or (PITG_10124T0)

3. phosphatidylinositol-3,4,5-trisphosphate 5-phosphatase
   1-phosphatidyl-1D-myo-inositol 3,4,5-trisphosphate + H2O => a 1-phosphatidyl-1D-myo-inositol 3,4-bisphosphate + phosphate  (cytosol)
   Genes: (PITG_02820T0) or (PITG_20083T0) or (PITG_04678T0) or (PITG_05223T0)

4. 1-phosphatidyl-1D-myo-inositol-3,4-bisphosphate 4-phosphohydrolase
   a 1-phosphatidyl-1D-myo-inositol 3,4-bisphosphate + H2O => a 1-phosphatidyl-1D-myo-inositol 3-phosphate + phosphate  (cytosol)
   Genes: (PITG_09930T0) or (PITG_16799T0)

5. 1-phosphatidyl-1D-myo-inositol-3-phosphate 3-phosphohydrolase
   a 1-phosphatidyl-1D-myo-inositol 3-phosphate + H2O => a 1-phosphatidyl-1D-myo-inositol + phosphate  (cytosol)
   Genes: (PITG_13778T0) or (PITG_15924T0) or (PITG_18372T0) or (PITG_11157T0) or (PITG_03864T0) or (PITG_07247T0) or (PITG_06930T0) or (PITG_15883T0) or (PITG_08184T0) or (PITG_06319T0) or (PITG_00440T0) or (PITG_06929T0) or (PITG_16132T0) or (PITG_07831T0 and PITG_02422T0) or (PITG_01402T0) or (PITG_11209T0 and PITG_09895T0 and PITG_10995T0 and PITG_13188T0 and PITG_13342T0 and PITG_19844T0) or (PITG_00299T0)

6. RXN-10947
   a 1-phosphatidyl-1D-myo-inositol 3,4-bisphosphate + H2O => a 1-phosphatidyl-1D-myo-inositol 4-phosphate + phosphate  (cytosol)
   Genes: (PITG_02820T0) or (PITG_04678T0) or (PITG_02401T0) or (PITG_09986T0) or (PITG_01691T0 and PITG_02401T0)

Genes: PITG_09930T0, PITG_16799T0, PITG_02820T0, PITG_04678T0, PITG_02401T0, PITG_09986T0, PITG_01691T0, PITG_13778T0, PITG_15924T0, PITG_18372T0, PITG_11157T0, PITG_03864T0, PITG_07247T0, PITG_06930T0, PITG_15883T0, PITG_08184T0, PITG_06319T0, PITG_00440T0, PITG_06929T0, PITG_16132T0, PITG_07831T0, PITG_02422T0, PITG_01402T0, PITG_11209T0, PITG_09895T0, PITG_10995T0, PITG_13188T0, PITG_13342T0, PITG_19844T0, PITG_00299T0, PITG_20083T0, PITG_05223T0, PITG_11999T0, PITG_12914T0, PITG_06903T0, PITG_17484T0, PITG_03053T0, PITG_03052T0, PITG_03051T0, PITG_11016T0, PITG_10122T0, PITG_11794T0, PITG_10123T0, PITG_13582T0, PITG_06781T0, PITG_10124T0

Subsystem: 3-phosphoinositide degradation